Amino sugar and nucleotide sugar metabolism in Gardnerella vaginalis
Subsystem of 2702.194 (emmamglass/bacterialvaginosis_interactions), a genome-scale metabolic model of Gardnerella vaginalis. It holds 13 reactions and 12 genes.
The model file names no subsystems; reactions are grouped by the subsystem or pathway that their identifiers have in BiGG, VMH, KEGG or MetaCyc, so a group may be only a fragment of its pathway.
Identifiers like pmai:CF386_10915 are KEGG genes, often of other species, which seem to stand in for this genome's matching genes.

1. Udp-4-Deoxy-4-Formamido-L-Arabinose:Undecaprenyl-Phosphate 4-Deoxy-4-Formamido-L-Arabinosyltransferase (rxn07476_c), EC 2.4.2.-, 2.7.8.30
   Undecaprenylphosphate + UDP-L-Ara4FN + H+ <=> Undecaprenyl phosphate alpha-L-Ara4FN + UDP  (cytosol)
   Genes: pmai:CF386_10915

2. chitobiose N-acetylglucosaminohydrolase (rxn15005_c), EC 3.2.1.52
   Chitobiose + H2O <=> 2 N-Acetyl-beta-D-glucosamine  (cytosol)
   Genes: vig:BKP57_05100 or gdj:Gdia_1396 or acel:acsn021_26320

3. UDP-N-acetylmuramate:NADP+ oxidoreductase (rxn02285_c), EC 1.1.1.158, 1.3.1.98
   UDP-MurNAc + NADP <=> NADPH + H+ + UDP-N-acetylglucosamine enolpyruvate  (cytosol)
   Genes: gvg:HMPREF0421_21297

4. UDP-N-acetylmuramate:NADP+ oxidoreductase (rxn02284_c), EC 1.1.1.158, 1.3.1.98
   UDP-MurNAc + NAD <=> NADH + H+ + UDP-N-acetylglucosamine enolpyruvate  (cytosol)
   Genes: gvg:HMPREF0421_21297

5. Phosphoglucosamine Mutase (rxn32450_c), EC 5.4.2.10
   D-Glucosamine phosphate <=> D-Glucosamine1-phosphate  (cytosol)
   Genes: gvg:HMPREF0421_20430

6. Glucosamine-1-Phosphate N-Acetyltransferase (rxn30020_c), EC 2.3.1.157
   Acetyl-CoA + D-Glucosamine1-phosphate => CoA + H+ + N-Acetyl-D-glucosamine1-phosphate  (cytosol)
   Genes: gvg:HMPREF0421_20975

7. Udp-N-Acetylglucosamine Diphosphorylase (rxn30068_c), EC 2.7.7.23
   UTP + N-Acetyl-D-glucosamine1-phosphate <=> UDP-N-acetylglucosamine + PPi  (cytosol)
   Genes: gvg:HMPREF0421_20975

8. Phosphoenolpyruvate:Udp-N-Acetyl-D-Glucosamine 1-Carboxyvinyl-Transferase (rxn00461_c), EC 2.5.1.7
   Phosphoenolpyruvate + UDP-N-acetylglucosamine => UDP-N-acetylglucosamine enolpyruvate + Phosphate  (cytosol)
   Genes: gvh:HMPREF9231_1225

9. UDP-N-acetyl-D-glucosamine 2-epimerase (rxn00297_c), EC 5.1.3.14
   UDP-N-acetylglucosamine <=> UDP-N-acetyl-D-mannosamine  (cytosol)

10. D-Glucosamine-6-Phosphate Aminohydrolase (Ketol Isomerizing) (rxn15061_c), EC 3.5.99.6
   H2O + D-Glucosamine phosphate <=> NH3 + 6-O-phosphonato-beta-D-fructofuranose  (cytosol)
   Genes: gvh:HMPREF9231_0060

11. N-Acetyl-D-glucosamine-6-phosphate amidohydrolase (rxn01484_c), EC 3.5.1.25
   N-Acetyl-D-glucosamine 6-phosphate + H2O <=> Acetate + D-Glucosamine phosphate  (cytosol)
   Genes: gvg:HMPREF0421_20182

12. Glucosamine-Phosphate N-Acetyltransferase (rxn33205_c), EC 2.3.1.4
   Acetyl-CoA + D-Glucosamine phosphate => CoA + H+ + N-Acetyl-D-glucosamine 6-phosphate  (cytosol)
   Genes: taa:NMY3_00921

13. N-Acetyl-D-glucosamine 6-phosphate 2-epimerase (rxn01506_c), EC 5.1.3.9
   N-Acetyl-D-glucosamine 6-phosphate <=> N-Acetylmannosamine 6-phosphate  (cytosol)
   Genes: gvg:HMPREF0421_20175

Genes: pmai:CF386_10915, gvg:HMPREF0421_20430, gvg:HMPREF0421_20975, vig:BKP57_05100, gdj:Gdia_1396, acel:acsn021_26320, gvh:HMPREF9231_1225, gvh:HMPREF9231_0060, gvg:HMPREF0421_21297, gvg:HMPREF0421_20182, gvg:HMPREF0421_20175, taa:NMY3_00921